Benzoxazinoid biosynthesis in Streptococcus thermophilus (strain CNRZ 1066)
Subsystem of Path2Models BMID000000140501, a genome-scale metabolic model of Streptococcus thermophilus (strain CNRZ 1066). It holds 1 reaction and 3 genes.
The model assigns no subsystems; reactions are grouped by the KEGG pathway of their KEGG reaction, so a group may be only a fragment of its pathway. Arrows are two-way because the pipeline did not curate directions.

reaction | equation | compartment | EC | gene rule | PMID
MNXR5141_i: (1S,2R)-1-C-(indol-3-yl)glycerol 3-phosphate D-glyceraldehyde-3-phosphate-lyase | indole + D-glyceraldehyde 3-phosphate <=> (1S,2R)-1-C-(indol-3-yl)glycerol 3-phosphate(2-) | intracellular | 4.1.2.8, 4.2.1.20 | str1587 or MetaCyc_GHWB_1571_MONOMER or MetaCyc_GHWB_1572_MONOMER | -

Genes: str1587, MetaCyc_GHWB_1571_MONOMER, MetaCyc_GHWB_1572_MONOMER